84112.3 (emmamglass/PATHGENN): Peptidoglycan biosynthesis
Organism: Eggerthella lenta
8 reactions and 10 genes.
The model file names no subsystems; reactions are grouped by the subsystem or pathway that their identifiers have in BiGG, VMH, KEGG or MetaCyc, so a group may be only a fragment of its pathway.
The model names genes by KEGG entries, such as halk:CUU95_12670. These are probably homologs, not this organism's own genes.

1. Udp-N-Acetylmuramoyl-L-Alanyl-D-Glutamyl-L-Lysine:Alanyl-D-Alanine Ligase (Adp-Forming) (rxn03140_c), EC 6.3.2.10
   UDP-N-acetylmuramoyl-L-alanyl-D-glutamyl-L-lysine + ATP + Ala-Ala ⇌ UDP-N-acetylmuramoyl-L-alanyl-D-glutamyl-L-lysyl-D-alanyl-D-alanine + ADP + Phosphate + H+  (cytosol)
   Genes: halk:CUU95_12670 or ele:Elen_2099 or net:Neut_0908

2. Undecaprenyl-diphosphate phosphohydrolase (rxn03901_c), EC 3.6.1.27
   Bactoprenyl diphosphate + H2O → Undecaprenylphosphate + Phosphate + 2 H+  (cytosol)
   Genes: elim:B2M23_06250 or acac:EYQ97_14525 or psed:DM292_00360 or ele:Elen_0945

3. Udpmurac(Oyl-L-Ala-D-Gamma-Glu-L-Lys-D-Ala-D-Ala):Undecaprenyl-Phosphate Phospho-N-Acetylmuramoyl-Pentapeptide-Transferase (rxn03903_c), EC 2.7.8.13
   UDPMurAc(oyl-L-Ala-D-gamma-Glu-L-Lys-D-Ala-D-Ala) + Undecaprenylphosphate ⇌ MurAc(oyl-L-Ala-D-gamma-Glu-L-Lys-D-Ala-D-Ala)-diphospho- undecaprenol + UMP  (cytosol)
   Genes: ele:Elen_2098

4. Udp-N-Acetylmuramoyl-L-Alanyl-Gamma-D-Glutamyl-Meso-2,6-Diaminopimeloyl-D-Alanyl-D-Alanine:Undecaprenyl-Phosphate Phospho-N-Acetylmuramoyl-Pentapeptide-Transferase (rxn03904_c), EC 2.7.8.13
   Undecaprenylphosphate + UDP-N-acetylmuramoyl-L-alanyl-D-glutamyl-6-carboxy-L-lysyl-D-alanyl- D-alanine ⇌ UMP + Undecaprenyl-diphospho-N-acetylmuramoyl-L-alanyl-D-glutamyl-meso-2-6-diaminopimeloyl-D-alanyl-D-alanine  (cytosol)
   Genes: ele:Elen_2098

5. Udp-N-Acetyl-D-Glucosamine:Undecaprenyl-Diphospho-N-Acetylmuramoyl-L-Alanyl-Gamma-D-Glutamyl-Meso-2,6-Diaminopimeloyl-D-Alanyl-D-Alanine 4-Beta-N-Acetylglucosaminlytransferase (rxn03408_c), EC 2.4.1.227
   Undecaprenyl-diphospho-N-acetylmuramoyl-L-alanyl-D-glutamyl-meso-2-6-diaminopimeloyl-D-alanyl-D-alanine + UDP-N-acetylglucosamine ⇌ Undecaprenyl-diphospho-N-acetylmuramoyl--N-acetylglucosamine-L-ala-D-glu-meso-2-6-diaminopimeloyl-D-ala-D-ala + UDP  (cytosol)
   Genes: ele:Elen_2095 or lxy:O159_16300

6. Udp-N-Acetyl-D-Glucosamine:N-Acetyl-Alpha-D-Muramyl(Oyl-L-Ala-Gamma-D-Glu-L-Lys-D-Ala-D-Ala)-Diphosphoundecaprenol 4-Beta-N-Acetylglucosaminlytransferase (rxn03933_c), EC 2.4.1.227
   MurAc(oyl-L-Ala-D-gamma-Glu-L-Lys-D-Ala-D-Ala)-diphospho- undecaprenol + UDP-N-acetylglucosamine ⇌ Undecaprenyl-diphospho-N-acetylmuramoyl-(N-acetylglucosamine)-L-alanyl-gamma-D-glutamyl-L-lysyl-D-alanyl-D-alanine + UDP  (cytosol)
   Genes: ele:Elen_2095 or lxy:O159_16300

7. UDP-N-acetylmuramoyl-L-alanyl-D-glutamate:L-lysine ligase (rxn02010_c), EC 6.3.2.7
   ATP + L-Lysine + UDP-N-acetylmuramoyl-L-alanyl-D-glutamate → UDP-N-acetylmuramoyl-L-alanyl-gamma-D-glutamyl-L-lysine + ADP + Phosphate + H+  (cytosol)

8. UDP-N-acetylmuramoyl-L-alanyl-D-glutamyl-L-lysine:alanyl-D-alanine (rxn03141_c), EC 6.3.2.10
   ATP + Ala-Ala + UDP-N-acetylmuramoyl-L-alanyl-gamma-D-glutamyl-L-lysine → UDPMurAc(oyl-L-Ala-D-gamma-Glu-L-Lys-D-Ala-D-Ala) + ADP + Phosphate + H+  (cytosol)

Genes: halk:CUU95_12670, ele:Elen_2099, net:Neut_0908, elim:B2M23_06250, acac:EYQ97_14525, psed:DM292_00360, ele:Elen_0945, ele:Elen_2095, lxy:O159_16300, ele:Elen_2098